P1_D9 (Mvgnu/glyclact): Cell Envelope Biosynthesis
Organism: an organism or community that the file does not name
53 reactions and 38 genes.
The model file names no subsystems; reactions are grouped by the subsystem or pathway that their identifiers have in BiGG, VMH, KEGG or MetaCyc, so a group may be only a fragment of its pathway.

reaction | equation | compartment | EC | gene rule | PMID
3HAD80: 3-hydroxyacyl-[acyl-carrier-protein] dehydratase (n-C8:0) | (R)-3-Hydroxyoctanoyl-[acyl-carrier protein] -> H2O + Trans-Oct-2-enoyl-[acyl-carrier protein] | cytosol | 2.3.1.-, 2.3.1.85, 2.3.1.86, 4.2.1.58, 4.2.1.59, 4.2.1.61 | CLLMHNFB_00351 or CLLMHNFB_01809 | -
EAR80x: Enoyl-[acyl-carrier-protein] reductase (NADH) (n-C8:0) | H+ + NADH + Trans-Oct-2-enoyl-[acyl-carrier protein] -> NAD+ + Octanoyl-ACP (n-C8:0ACP) | cytosol | 2.3.1.- | CLLMHNFB_02843 | -
FA80ACPHi: Fatty-acyl-ACP hydrolase | H2O + Octanoyl-ACP (n-C8:0ACP) -> Acyl carrier protein + H+ + Octanoate (n-C8:0) | cytosol | 3.1.2.21 | CLLMHNFB_01094 | -
AACPS2: Acyl-[acyl-carrier-protein] synthetase  (n-C14:1) | Acyl carrier protein + ATP + Tetradecenoate (n-C14:1) -> AMP + Diphosphate + Cis-tetradec-7-enoyl-[acyl-carrier protein] (n-C14:1) | cytosol | 6.2.1.20 | CLLMHNFB_02772 or (CLLMHNFB_00485 and CLLMHNFB_03730) | -
FA141ACPHi: Fatty-acyl-ACP hydrolase | H2O + Cis-tetradec-7-enoyl-[acyl-carrier protein] (n-C14:1) -> Acyl carrier protein + H+ + Tetradecenoate (n-C14:1) | cytosol | 3.1.2.14 | CLLMHNFB_01094 | -
AACPS4: Acyl-[acyl-carrier-protein] synthetase  (n-C16:1) | Acyl carrier protein + ATP + Hexadecenoate (n-C16:1) -> AMP + Cis-hexadec-9-enoyl-[acyl-carrier protein] (n-C16:1) + Diphosphate | cytosol | - | CLLMHNFB_02772 or (CLLMHNFB_00485 and CLLMHNFB_03730) | -
FA161ACPHi: Fatty-acyl-ACP hydrolase | H2O + Cis-hexadec-9-enoyl-[acyl-carrier protein] (n-C16:1) -> Acyl carrier protein + H+ + Hexadecenoate (n-C16:1) | cytosol | 3.1.2.14 | CLLMHNFB_01094 | -
AACPS7: Acyl-[acyl-carrier-protein] synthetase  (n-C12:0) | Acyl carrier protein + ATP + Dodecanoate (n-C12:0) -> AMP + Dodecanoyl-ACP (n-C12:0ACP) + Diphosphate | cytosol | 6.2.1. | CLLMHNFB_02772 or (CLLMHNFB_00485 and CLLMHNFB_03730) | -
FA120ACPHi: Fatty-acyl-ACP hydrolase | Dodecanoyl-ACP (n-C12:0ACP) + H2O -> Acyl carrier protein + Dodecanoate (n-C12:0) + H+ | cytosol | 3.1.2.21 | CLLMHNFB_01094 | -
AACPS9: Acyl-[acyl-carrier-protein] synthetase  (n-C8:0) | Acyl carrier protein + ATP + Octanoate (n-C8:0) -> AMP + Octanoyl-ACP (n-C8:0ACP) + Diphosphate | cytosol | 6.2.1. | CLLMHNFB_02772 or (CLLMHNFB_00485 and CLLMHNFB_03730) | -
EAR80y: Enoyl-[acyl-carrier-protein] reductase (NADPH) (n-C8:0) | H+ + NADPH + Trans-Oct-2-enoyl-[acyl-carrier protein] -> NADP+ + Octanoyl-ACP (n-C8:0ACP) | cytosol | 2.3.1.86 | CLLMHNFB_02843 | -
ALAALAr: D-alanine-D-alanine ligase (reversible) | 2 D-Alanine + ATP <-> ADP + D-Alanyl-D-alanine + H+ + Phosphate | cytosol | 6.3.2.4 | CLLMHNFB_01065 or CLLMHNFB_01722 or CLLMHNFB_01723 | -
UGMDDS: UDP-N-acetylmuramoyl-L-alanyl-D-glutamyl-meso-2,6-diaminopimeloyl-D-alanyl-D-alanine synthetase | D-Alanyl-D-alanine + ATP + UDP-N-acetylmuramoyl-L-alanyl-D-gamma-glutamyl-meso-2,6-diaminopimelate -> ADP + H+ + Phosphate + UDP-N-acetylmuramoyl-L-alanyl-D-glutamyl-meso-2,6-diaminopimeloyl-D-alanyl-D-alanine | cytosol | 6.3.2.10 | CLLMHNFB_01716 | -
PAPPT3: Phospho-N-acetylmuramoyl-pentapeptide-transferase (meso-2,6-diaminopimelate) | Undecaprenyl phosphate + UDP-N-acetylmuramoyl-L-alanyl-D-glutamyl-meso-2,6-diaminopimeloyl-D-alanyl-D-alanine -> Undecaprenyl-diphospho-N-acetylmuramoyl-L-alanyl-D-glutamyl-meso-2,6-diaminopimeloyl-D-alanyl-D-alanine + UMP | cytosol | 2.7.8.13 | CLLMHNFB_01717 | -
UAGPT3: UDP-N-acetylglucosamine-N-acetylmuramyl-(pentapeptide)pyrophosphoryl-undecaprenol N-acetylglucosamine transferase | UDP-N-acetyl-D-glucosamine + Undecaprenyl-diphospho-N-acetylmuramoyl-L-alanyl-D-glutamyl-meso-2,6-diaminopimeloyl-D-alanyl-D-alanine -> H+ + Undecaprenyl-diphospho-N-acetylmuramoyl-(N-acetylglucosamine)-L-ala-D-glu-meso-2,6-diaminopimeloyl-D-ala-D-ala + UDP | cytosol | 2.4.1.227 | CLLMHNFB_01720 | -
ETHAAL: Ethanolamine ammonia-lyase | Ethanolamine -> Acetaldehyde + Ammonium | cytosol | 4.3.1.7 | CLLMHNFB_03673 or (CLLMHNFB_03673 and CLLMHNFB_03674) | -
FACOAL100t2pp: Fatty-acid-CoA ligase (decanoate transport via vectoral Co-A coupling) | ATP [cytosol] + CoA [cytosol] + Decanoate (n-C10:0) [periplasm] + H+ [periplasm] -> AMP [cytosol] + Decanoyl-CoA (n-C10:0CoA) [cytosol] + H+ [cytosol] + Diphosphate [cytosol] | several | - | CLLMHNFB_00783 or CLLMHNFB_03250 | -
FACOAE100: Fatty-acid-CoA thioesterase (decanoate) | Decanoyl-CoA (n-C10:0CoA) + H2O -> CoA + Decanoate (n-C10:0) + H+ | cytosol | 3.1.2.2 | CLLMHNFB_01150 | -
FACOAL120t2pp: Fatty-acid-CoA ligase (dodecanoate transport via vectoral Co-A coupling) | ATP [cytosol] + CoA [cytosol] + Dodecanoate (n-C12:0) [periplasm] + H+ [periplasm] -> AMP [cytosol] + Dodecanoyl-CoA (n-C12:0CoA) [cytosol] + H+ [cytosol] + Diphosphate [cytosol] | several | - | CLLMHNFB_00783 or CLLMHNFB_03250 | -
FACOAE120: Fatty-acid-CoA thioesterase (dodecanoate) | Dodecanoyl-CoA (n-C12:0CoA) + H2O -> CoA + Dodecanoate (n-C12:0) + H+ | cytosol | 3.1.2.2 | CLLMHNFB_01150 | -
FACOAL140t2pp: Fatty-acid-CoA ligase (tetradecanoate transport via vectoral Co-A coupling) | ATP [cytosol] + CoA [cytosol] + H+ [periplasm] + Tetradecanoate (n-C14:0) [periplasm] -> AMP [cytosol] + H+ [cytosol] + Diphosphate [cytosol] + Tetradecanoyl-CoA (n-C14:0CoA) [cytosol] | several | - | CLLMHNFB_00783 or CLLMHNFB_03250 | -
FACOAE140: Fatty-acid-CoA thioesterase (tetradecanoate) | H2O + Tetradecanoyl-CoA (n-C14:0CoA) -> CoA + H+ + Tetradecanoate (n-C14:0) | cytosol | 3.1.2.2 | CLLMHNFB_01150 or CLLMHNFB_02879 | -
FACOAL141t2pp: Fatty-acid-CoA ligase (tetradecenoate transport via vectoral Co-A coupling) | ATP [cytosol] + CoA [cytosol] + H+ [periplasm] + Tetradecenoate (n-C14:1) [periplasm] -> AMP [cytosol] + H+ [cytosol] + Diphosphate [cytosol] + Tetradecenoyl-CoA (n-C14:1CoA) [cytosol] | several | - | CLLMHNFB_00783 or CLLMHNFB_03250 | -
FACOAE141: Fatty-acid-CoA thioesterase (tetradecenoate) | H2O + Tetradecenoyl-CoA (n-C14:1CoA) -> CoA + H+ + Tetradecenoate (n-C14:1) | cytosol | - | CLLMHNFB_01150 | -
FACOAL160t2pp: Fatty-acid-CoA ligase (hexadecanoate transport via vectoral Co-A coupling) | ATP [cytosol] + CoA [cytosol] + H+ [periplasm] + Hexadecanoate (n-C16:0) [periplasm] -> AMP [cytosol] + H+ [cytosol] + Palmitoyl-CoA (n-C16:0CoA) [cytosol] + Diphosphate [cytosol] | several | - | CLLMHNFB_00783 or CLLMHNFB_03250 | -
FACOAE160: Fatty-acid-CoA thioesterase (hexadecanoate) | H2O + Palmitoyl-CoA (n-C16:0CoA) -> CoA + H+ + Hexadecanoate (n-C16:0) | cytosol | 3.1.2.2, 3.1.2.22 | CLLMHNFB_01150 or CLLMHNFB_02879 | -
FACOAL161t2pp: Fatty-acid-CoA ligase (hexadecenoate transport via vectoral Co-A coupling) | ATP [cytosol] + CoA [cytosol] + H+ [periplasm] + Hexadecenoate (n-C16:1) [periplasm] -> AMP [cytosol] + H+ [cytosol] + Hexadecenoyl-CoA (n-C16:1CoA) [cytosol] + Diphosphate [cytosol] | several | - | CLLMHNFB_00783 or CLLMHNFB_03250 | -
FACOAE161: Fatty-acid-CoA thioesterase (hexadecenoate) | H2O + Hexadecenoyl-CoA (n-C16:1CoA) -> CoA + H+ + Hexadecenoate (n-C16:1) | cytosol | - | CLLMHNFB_01150 or CLLMHNFB_02879 | -
FACOAL180t2pp: Fatty-acid-CoA ligase (octadecanoate transport via vectoral Co-A coupling) | ATP [cytosol] + CoA [cytosol] + H+ [periplasm] + Octadecanoate (n-C18:0) [periplasm] -> AMP [cytosol] + H+ [cytosol] + Diphosphate [cytosol] + Stearoyl-CoA (n-C18:0CoA) [cytosol] | several | - | CLLMHNFB_00783 or CLLMHNFB_03250 | -
FACOAE180: Fatty-acid-CoA thioesterase (octadecanoate) | H2O + Stearoyl-CoA (n-C18:0CoA) -> CoA + H+ + Octadecanoate (n-C18:0) | cytosol | 3.1.2.2 | CLLMHNFB_01150 | -
FACOAL181t2pp: Fatty-acid-CoA ligase (octadecenoate transport via vectoral Co-A coupling) | ATP [cytosol] + CoA [cytosol] + H+ [periplasm] + Octadecenoate (n-C18:1) [periplasm] -> AMP [cytosol] + H+ [cytosol] + Octadecenoyl-CoA (n-C18:1CoA) [cytosol] + Diphosphate [cytosol] | several | - | CLLMHNFB_00783 or CLLMHNFB_03250 | -
FACOAE181: Fatty-acid-CoA thioesterase (octadecenoate) | H2O + Octadecenoyl-CoA (n-C18:1CoA) -> CoA + H+ + Octadecenoate (n-C18:1) | cytosol | - | CLLMHNFB_01150 | -
FACOAL60t2pp: Fatty-acid-CoA ligase (hexanoate transport via vectoral Co-A coupling) | ATP [cytosol] + CoA [cytosol] + H+ [periplasm] + Hexanoate (n-C6:0) [periplasm] -> AMP [cytosol] + H+ [cytosol] + Hexanoyl-CoA (n-C6:0CoA) [cytosol] + Diphosphate [cytosol] | several | - | CLLMHNFB_00783 or CLLMHNFB_03250 | -
FACOAE60: Fatty-acid-CoA thioesterase (hexanoate) | H2O + Hexanoyl-CoA (n-C6:0CoA) -> CoA + H+ + Hexanoate (n-C6:0) | cytosol | - | CLLMHNFB_01150 | -
FACOAL80t2pp: Fatty-acid-CoA ligase (octanoate transport via vectoral Co-A coupling) | ATP [cytosol] + CoA [cytosol] + H+ [periplasm] + Octanoate (n-C8:0) [periplasm] -> AMP [cytosol] + H+ [cytosol] + Octanoyl-CoA (n-C8:0CoA) [cytosol] + Diphosphate [cytosol] | several | - | CLLMHNFB_00783 or CLLMHNFB_03250 | -
FACOAE80: Fatty-acid-CoA thioesterase (octanoate) | H2O + Octanoyl-CoA (n-C8:0CoA) -> CoA + H+ + Octanoate (n-C8:0) | cytosol | - | CLLMHNFB_01150 | -
G1PACT: Glucosamine-1-phosphate N-acetyltransferase | Acetyl-CoA + D-Glucosamine 1-phosphate -> N-Acetyl-D-glucosamine 1-phosphate + CoA + H+ | cytosol | 2.3.1.157, 2.3.1.4 | CLLMHNFB_01857 or CLLMHNFB_04446 | -
UAGDP: UDP-N-acetylglucosamine diphosphorylase | N-Acetyl-D-glucosamine 1-phosphate + H+ + UTP -> Diphosphate + UDP-N-acetyl-D-glucosamine | cytosol | 2.7.7.23 | CLLMHNFB_01857 or CLLMHNFB_04446 | -
UAGCVT: UDP-N-acetylglucosamine 1-carboxyvinyltransferase | Phosphoenolpyruvate + UDP-N-acetyl-D-glucosamine -> Phosphate + UDP-N-acetyl-3-O-(1-carboxyvinyl)-D-glucosamine | cytosol | 2.5.1.7 | CLLMHNFB_03123 | -
UAPGR: UDP-N-acetylenolpyruvoylglucosamine reductase | H+ + NADPH + UDP-N-acetyl-3-O-(1-carboxyvinyl)-D-glucosamine -> NADP+ + UDP-N-acetylmuramate | cytosol | 1.3.1.98 | CLLMHNFB_04799 | -
UAMAS: UDP-N-acetylmuramoyl-L-alanine synthetase | L-Alanine + ATP + UDP-N-acetylmuramate -> ADP + H+ + Phosphate + UDP-N-acetylmuramoyl-L-alanine | cytosol | 6.3.2.8 | CLLMHNFB_01721 | -
UAMAGS: UDP-N-acetylmuramoyl-L-alanyl-D-glutamate synthetase | ATP + D-Glutamate + UDP-N-acetylmuramoyl-L-alanine -> ADP + H+ + Phosphate + UDP-N-acetylmuramoyl-L-alanyl-D-glutamate | cytosol | 6.3.2.9 | CLLMHNFB_01718 | -
UAAGDS: UDP-N-acetylmuramoyl-L-alanyl-D-glutamyl-meso-2,6-diaminopimelate synthetase | Meso-2,6-Diaminoheptanedioate + ATP + UDP-N-acetylmuramoyl-L-alanyl-D-glutamate -> ADP + H+ + Phosphate + UDP-N-acetylmuramoyl-L-alanyl-D-gamma-glutamyl-meso-2,6-diaminopimelate | cytosol | 6.3.2.13 | CLLMHNFB_01715 | -
GALUi: UTP-glucose-1-phosphate uridylyltransferase (irreversible) | D-Glucose 1-phosphate + H+ + UTP -> Diphosphate + UDPglucose | cytosol | 2.7.7.64, 2.7.7.9 | CLLMHNFB_02895 or (CLLMHNFB_02895 and CLLMHNFB_04786) | -
GF6PTA: Glutamine-fructose-6-phosphate transaminase | D-Fructose 6-phosphate + L-Glutamine -> D-Glucosamine 6-phosphate + L-Glutamate | cytosol | 2.6.1.16 | CLLMHNFB_01858 | -
PGAMT: Phosphoglucosamine mutase | D-Glucosamine 1-phosphate <-> D-Glucosamine 6-phosphate | cytosol | 5.4.2.10 | CLLMHNFB_03109 | -
GLUR: Glutamate racemase | D-Glutamate <-> L-Glutamate | cytosol | 5.1.1.3 | CLLMHNFB_04033 | -
MI1PP: Myo-inositol 1-phosphatase | H2O + 1D-myo-Inositol 1-phosphate -> Myo-Inositol + Phosphate | cytosol | 3.1.3.25 | CLLMHNFB_03593 | -
UDCPDP: Undecaprenyl-diphosphatase | H2O + Undecaprenyl diphosphate -> H+ + Phosphate + Undecaprenyl phosphate | cytosol | - | CLLMHNFB_00214 or CLLMHNFB_02854 or CLLMHNFB_02973 | -
UDCPPtexi: Undecaprenyl phosphate transport (external to cytoplasm) | Undecaprenyl phosphate [extracellular space] -> Undecaprenyl phosphate [cytosol] | several | - | - | -
GDPMNH: GDP-mannose mannosyl hydrolase | GDP-D-mannose + H2O -> GDP + H+ + D-Mannose | cytosol | - | CLLMHNFB_02571 | -
GDPMNP: GDP-mannose phyrophosphatase | GDP-D-mannose + H2O -> GMP + 2 H+ + D-Mannose 1-phosphate | cytosol | 3.6.1.-, 3.6.1.21 | CLLMHNFB_03657 | -
MAN1PT2: Mannose-1-phosphate guanylyltransferase (GDP) | GDP + H+ + D-Mannose 1-phosphate -> GDP-D-mannose + Phosphate | cytosol | 2.7.7.22 | CLLMHNFB_02573 | -

Genes: CLLMHNFB_00351, CLLMHNFB_01809, CLLMHNFB_02772, CLLMHNFB_00485, CLLMHNFB_03730, CLLMHNFB_01065, CLLMHNFB_01722, CLLMHNFB_01723, CLLMHNFB_02843, CLLMHNFB_03673, CLLMHNFB_03674, CLLMHNFB_01094, CLLMHNFB_01150, CLLMHNFB_02879, CLLMHNFB_00783, CLLMHNFB_03250, CLLMHNFB_01857, CLLMHNFB_04446, CLLMHNFB_02895, CLLMHNFB_04786, CLLMHNFB_02571, CLLMHNFB_03657, CLLMHNFB_01858, CLLMHNFB_04033, CLLMHNFB_02573, CLLMHNFB_03593, CLLMHNFB_01717, CLLMHNFB_03109, CLLMHNFB_01715, CLLMHNFB_03123, CLLMHNFB_01720, CLLMHNFB_01718, CLLMHNFB_01721, CLLMHNFB_04799, CLLMHNFB_00214, CLLMHNFB_02854, CLLMHNFB_02973, CLLMHNFB_01716